AGORA2 Lactobacillus casei casei BL23: Folate metabolism
Organism: Lactobacillus casei casei BL23
14 reactions and 9 genes.
Reactions are grouped by the subsystem they have in other AGORA2 strains.

1. alkaline phosphatase (Dihydroneopterin), EC 3.1.3.1
   7,8-dihydroneopterin 3-triphosphate(4-) + 3 H2O → Dihydroneopterin + 2 H+ + 3 phosphate  (cytoplasm)

2. dihydroneopterin aldolase, EC 4.1.2.25
   Dihydroneopterin → 2-Amino-4-hydroxy-6-hydroxymethyl-7,8-dihydropteridine + glycolaldehyde  (cytoplasm)

3. dihydropteroate synthase, EC 2.5.1.15
   2-Amino-4-hydroxy-6-hydroxymethyl-7,8-dihydropteridine + 4-Aminobenzoate → Dihydropteroate + H2O  (cytoplasm)

4. dihydrofolate synthase, EC 6.3.2.12
   ATP + Dihydropteroate + L-glutamate → ADP + 7,8-Dihydrofolate + H+ + phosphate  (cytoplasm)
   Genes: 543734.4.1387_11_19.peg

5. dihydrofolate reductase, EC 1.5.1.3
   7,8-Dihydrofolate + NADP+ ⇌ Folate + NADPH  (cytoplasm)
   Genes: 543734.4.peg.1514

6. Dihydrofolate Reductase, EC 1.5.1.3
   7,8-Dihydrofolate + H+ + NADPH ⇌ NADP+ + 5,6,7,8-Tetrahydrofolate  (cytoplasm)
   Genes: 543734.4.1514_12.peg

7. TetrahydrofolateL-glutamate gamma-ligase (ADP-forming), EC 6.3.2.17
   ATP + L-glutamate + 5,6,7,8-Tetrahydrofolate → ADP + H+ + phosphate + Tetrahydrofolyl-[Glu](2)  (cytoplasm)
   Genes: 543734.4.1387_11_19.peg

8. Formate-Tetrahydrofolate Ligase, EC 6.3.2.17
   ATP + Formate + 5,6,7,8-Tetrahydrofolate → 10-Formyltetrahydrofolate + ADP + phosphate  (cytoplasm)
   Genes: 543734.4.peg.1589

9. Folylpolyglutamate Synthetase (10Fthf), EC 6.3.2.17
   10-Formyltetrahydrofolate + ATP + 4 L-glutamate → 10-formyltetrahydrofolate-[Glu](5) + ADP + 3 H2O + H+ + phosphate  (cytoplasm)
   Genes: 543734.4.peg.1387

10. Methenyltetrahydrofolate Cyclohydrolase, EC 3.5.4.9
   H2O + 5,10-Methenyltetrahydrofolate ⇌ 10-Formyltetrahydrofolate + H+  (cytoplasm)
   Genes: 543734.4.peg.1589 or 543734.4.peg.1762

11. Meso-diaminopimelate D-dehydrogenase, EC 1.4.1.16
   meso-2,6-Diaminoheptanedioate + H2O + NADP+ ⇌ H+ + L-2-Amino-6-oxopimelate + NADPH + Ammonium  (cytoplasm)
   Genes: 543734.4.88.peg

12. 5-Formethyltetrahydrofolate Cyclo-Ligase, EC 6.3.3.2
   5-formyltetrahydrofolate(2-) + ATP → ADP + 5,10-Methenyltetrahydrofolate + phosphate  (cytoplasm)
   Genes: 543734.4.peg.764

13. Methylenetetrahydrofolate Dehydrogenase (NADP), EC 1.5.1.5
   5,10-Methylenetetrahydrofolate + NADP+ ⇌ 5,10-Methenyltetrahydrofolate + NADPH  (cytoplasm)
   Genes: 543734.4.peg.1762

14. methylenetetrahydrofolate reductase NADPH2, EC 1.5.1.20
   5-Methyltetrahydrofolate + NADP+ ⇌ 2 H+ + 5,10-Methylenetetrahydrofolate + NADPH  (cytoplasm)
   Genes: 543734.4.peg.646